One subsystem of KBase model GCF_000284515.1, a genome-scale metabolic model of Halobacillus halophilus DSM 2266: 4 reactions and 14 genes.
The model file names no subsystems; reactions are grouped by the subsystem or pathway that their identifiers have in BiGG, VMH, KEGG or MetaCyc, so a group may be only a fragment of its pathway.

reaction | equation | compartment | EC | gene rule | PMID
Butanoyl-CoA:acetate CoA-transferase | Acetate + Butyryl-CoA <=> Acetyl-CoA + Butyrate | cytosol | 2.8.3.8 | HBHAL_RS15495 and HBHAL_RS15500 | -
ATP:butanoate 1-phosphotransferase | ATP + Butyrate <=> ADP + Butanoylphosphate | cytosol | 2.7.2.7 | HBHAL_RS11965 | -
rxn02527 | NADH + H+ + Butanal <=> NAD + n-Butanol | cytosol | 1.1.1.- | HBHAL_RS14085 | -
Acetoacetate:CoA ligase (AMP-forming) | ATP + CoA + Acetoacetate => PPi + AMP + H+ + Acetoacetyl-CoA | cytosol | 6.2.1.16 | HBHAL_RS06195 and HBHAL_RS14795 and HBHAL_RS13315 and HBHAL_RS09710 and HBHAL_RS02770 and HBHAL_RS10575 and HBHAL_RS04960 and HBHAL_RS13975 and HBHAL_RS02805 and HBHAL_RS19025 | -

Genes: HBHAL_RS15495, HBHAL_RS15500, HBHAL_RS14085, HBHAL_RS06195, HBHAL_RS14795, HBHAL_RS13315, HBHAL_RS09710, HBHAL_RS02770, HBHAL_RS10575, HBHAL_RS04960, HBHAL_RS13975, HBHAL_RS02805, HBHAL_RS19025, HBHAL_RS11965

Subsystem: Butanoate metabolism